One subsystem of AGORA2 Actinobacillus pleuropneumoniae serovar 7 str AP76, a genome-scale metabolic model of Actinobacillus pleuropneumoniae serovar 7 str AP76, version 2.01: 5 reactions and 4 genes.

reaction | equation | compartment | EC | gene rule | PMID
6-phospho-3-hexuloisomerase | D-arabino-6-Phospho-hex-3-ulose <=> D-Fructose 6-phosphate | cytosol | 5.3.1.27 | APP7_RS10440 or xylA [WP_005599638.1] | -
alpha,beta-Dihydroxyethyl-TPP:formaldehyde glycolaldehydetransferase | alpha,beta-Dihydroxyethyl-ThDP + formaldehyde <=> glycerone + H+ + Thiamine diphosphate | cytosol | - | dxs [WP_005595991.1] | -
D-Xylulose-5-phosphate:formaldehyde glycolaldehydetransferase | formaldehyde + D-xylulose 5-phosphate(2-) <=> glycerone + Glyceraldehyde 3-phosphate | cytosol | - | dxs [WP_005595991.1] | -
formaldehyde dehydrogenase | hydroxymethylglutathione + NAD+ <=> S-formylglutathionate(1-) + H+ + NADH | cytosol | 1.1.1, 1.1.1.284 | APP7_RS06420 | -
S-(hydroxymethyl)glutathione:NADP+ oxidoreductase | S-(hydroxymethyl)glutathione(1-) + NADP+ <=> S-formylglutathionate(1-) + H+ + NADPH | cytosol | 1.1.1.284 | APP7_RS06420 | -

Subsystem: Methane metabolism